blankName (saracardoso/Metabolic_Models): Tricarboxylic acid cycle and glyoxylate/dicarboxylate metabolism
Organism: Homo sapiens
47 reactions and 53 genes.

- H+ + oxalosuccinate => AKG + CO2 in the cytosol. MAR04111 (EC 1.1.1.42), encoded by IDH1 or IDH2. PMID 16489927, 9866202.
- H+ + oxalosuccinate => AKG + CO2 in the mitochondria. MAR04112 (EC 1.1.1.42), encoded by IDH1 or IDH2. PMID 16489927, 9866202.
- AKG + H+ + thiamin-PP => 3-carboxy-1-hydroxypropyl-ThPP + CO2 in the mitochondria. MAR04209 (EC 1.2.4.2), encoded by OGDH or DHTKD1 or OGDHL. PMID 10676873, 3207422. Closed in the default model.
- 3-carboxy-1-hydroxypropyl-ThPP + lipoamide => S-succinyldihydrolipoamide + thiamin-PP in the mitochondria. MAR06413 (EC 1.2.4.2), encoded by OGDH or DHTKD1 or OGDHL. PMID 10676873. Closed in the default model.
- CoA + S-succinyldihydrolipoamide <=> dihydrolipoamide + succinyl-CoA in the mitochondria. MAR06414 (EC 2.3.1.61), encoded by DLST. PMID 8076640, 9620315.
- acetoacetate + succinyl-CoA => acetoacetyl-CoA + succinate in the mitochondria. MAR03787 (EC 2.8.3.5), encoded by OXCT1 or OXCT2. PMID 8751852.
- CoA + GTP + succinate <=> GDP + Pi + succinyl-CoA in the mitochondria. MAR04147 (EC 6.2.1.4), encoded by (SUCLG1 and SUCLG2) or (SUCLA2 and SUCLG1). PMID 2943604, 3422742, 3956747, 9765291.
- ADP + Pi + succinyl-CoA <=> ATP + CoA + succinate in the mitochondria. MAR04152 (EC 6.2.1.5), encoded by (SUCLG1 and SUCLG2) or (SUCLA2 and SUCLG1). PMID 2943604, 3956747, 9765291.
- fumarate + ubiquinol <=> succinate + ubiquinone in the mitochondria. MAR04652 (EC 1.3.5.1), encoded by SDHA and SDHB and SDHC and SDHD. PMID 2843227.
- FADH2 + fumarate <=> FAD + succinate in the mitochondria. MAR08743 (EC 1.3.5.1), encoded by SDHA and SDHB and SDHC and SDHD.
- AKG + CoA + NAD+ => CO2 + NADH + succinyl-CoA in the mitochondria. MAR05297 (EC 1.2.4.2), encoded by DLD and OGDH and DLST. PMID 18004749, 18206986, 3207422.
- AKG + H+ + lipoamide => CO2 + S-succinyldihydrolipoamide in the mitochondria. MAR06411 (EC 1.2.4.2), encoded by OGDH or DHTKD1 or OGDHL. PMID 10676873.
- H+ + oxalosuccinate => AKG + CO2 in the peroxisome. MAR04113 (EC 1.1.1.42), encoded by IDH1 or IDH2. PMID 16489927, 9866202.
- ATP + citrate + CoA => acetyl-CoA + ADP + OAA + Pi in the cytosol. MAR04149 (EC 2.3.3.8), encoded by ACLY. PMID 1371749, 7417478.
- H+ + NADH + OAA => malate + NAD+ in the cytosol. MAR04139 (EC 1.1.1.37), encoded by MDH1 or MDH1B. PMID 6625603, 7305925. Closed in the default model.
- fumarate + H2O <=> malate in the cytosol. MAR04408 (EC 4.2.1.2), encoded by FH. PMID 7287666.
- fumarate + H2O <=> malate in the mitochondria. MAR04410 (EC 4.2.1.2), encoded by FH. PMID 7287666.
- H+ + NADH + OAA <=> malate + NAD+ in the mitochondria. MAR04141 (EC 1.1.1.37), encoded by MDH2. PMID 6625603, 7305925.
- citrate <=> isocitrate in the cytosol. MAR04454 (EC 4.2.1.3), encoded by ACO1 or IREB2. PMID 15263083, 16511074.
- isocitrate + NADP+ => AKG + CO2 + NADPH in the cytosol. MAR00710 (EC 1.1.1.42), encoded by IDH1 or IDH2. PMID 10521434, 15173171.
- H+ + NADPH + oxalosuccinate <=> isocitrate + NADP+ in the cytosol. MAR04585 (EC 1.1.1.42), encoded by IDH1 or IDH2. PMID 10521434, 16489927, 9866202.
- cis-aconitate + H2O <=> citrate in the mitochondria. MAR04458 (EC 4.2.1.3), encoded by ACO2 or ACO1. PMID 15263083, 16511074.
- citrate + CoA + H+ <=> acetyl-CoA + H2O + OAA in the mitochondria. MAR04145 (EC 2.3.3.1, 2.3.3.3), encoded by CS. PMID 12549038.
- citrate <=> isocitrate in the mitochondria. MAR04456 (EC 4.2.1.3), encoded by ACO2 or ACO1. PMID 15263083, 16511074.
- isocitrate + NAD+ => AKG + CO2 + NADH in the mitochondria. MAR03957 (EC 1.1.1.41), encoded by IDH3G or IDH3B or IDH3A.
- isocitrate + NADP+ => AKG + CO2 + NADPH in the mitochondria. MAR03958 (EC 1.1.1.42), encoded by IDH1 or IDH2.
- H+ + NADPH + oxalosuccinate <=> isocitrate + NADP+ in the mitochondria. MAR04586 (EC 1.1.1.42), encoded by IDH1 or IDH2. PMID 10521434, 16489927, 9866202.
- H+ + NADH + oxalosuccinate <=> isocitrate + NAD+ in the mitochondria. MAR04588 (EC 1.1.1.42), encoded by IDH1 or IDH2. PMID 10521434, 16489927, 18484410, 9866202.
- cis-aconitate + H2O <=> isocitrate in the mitochondria. MAR04589 (EC 4.2.1.3), encoded by ACO2 or ACO1. PMID 15263083, 16511074.
- citrate => acetate + OAA in the mitochondria. MAR05294 (EC 4.1.-.-), encoded by CLYBL. PMID 11741334. Closed in the default model.
- H+ + hydroxypyruvate + NADPH => glycerate + NADP+ in the cytosol. MAR04465 (EC 1.1.1.79, 1.1.1.81), encoded by GRHPR. PMID 2689175, 4835376, 8120891, 9463747.
- ATP + glycerate => 2-phospho-D-glycerate + ADP + H+ in the cytosol. MAR08781, no gene assigned. Closed in the default model.
- H+ + NADPH + oxalosuccinate <=> isocitrate + NADP+ in the peroxisome. MAR04587 (EC 1.1.1.42), encoded by IDH1 or IDH2. PMID 10521434, 16489927, 9866202.
- glycolate + O2 => glyoxalate + H2O2 in the peroxisome. MAR07706 (EC 1.1.3.15), encoded by HAO1 or HAO2. Closed in the default model.
- glyoxalate + H2O + O2 => H+ + H2O2 + oxalate in the peroxisome. MAR07704 (EC 1.1.3.15), encoded by HAO1 or HAO2. Closed in the default model.
- ATP + D-xylulose => ADP + D-xylulose-1-phosphate + H+ in the cytosol. MAR08772 (EC 2.7.1.3), encoded by KHK. Closed in the default model.
- D-xylulose-1-phosphate => DHAP + glycolaldehyde in the cytosol. MAR08773 (EC 4.1.2.13), encoded by ALDOC or ALDOB or ALDOA or LOC112694756. Closed in the default model.
- glycolaldehyde + H2O + NAD+ => glycolate + 2 H+ + NADH in the cytosol. MAR08775 (EC 1.2.1.4, 1.2.1.5), encoded by ALDH3B1 or ALDH3A2 or ALDH3A1 or ALDH3B2 or ALDH9A1 or ALDH7A1 or ALDH1A3.
- H+ + hydroxypyruvate => CO2 + glycolaldehyde in the cytosol. MAR08774, no gene assigned.
- H+ + hydroxypyruvate => CO2 + glycolaldehyde in the mitochondria. MAR08777, no gene assigned. Closed in the default model.
- glycolaldehyde + H2O + NAD+ => glycolate + 2 H+ + NADH in the mitochondria. MAR08778 (EC 1.2.1.3), encoded by ALDH3A2 or ALDH2 or ALDH1B1 or ALDH9A1 or ALDH7A1. Closed in the default model.
- glyoxalate + H+ + NADPH => glycolate + NADP+ in the mitochondria. MAR08779, encoded by GRHPR.
- glyoxalate + H2O + NAD+ => 2 H+ + NADH + oxalate in the cytosol. MAR08780 (EC 1.1.1.27), encoded by LDHB or UEVLD or LDHC or LDHAL6A or LDHD or LDHAL6B.
- H+ + hydroxypyruvate + NADH => glycerate + NAD+ in the cytosol. MAR08782 (EC 1.1.1.79, 1.1.1.81), encoded by GRHPR.
- 3 H+ + 2 hydroxypyruvate + NADH => NAD+ + 2 (S)-Glycerate in the cytosol. Hydroxypyruvate Reductase (NADH) (EC 1.1.1.27), encoded by (LDHB and LDHA) or LDHB or LDHA or LDHC or LDHAL6A or LDHD or LDHAL6B. PMID 14635115, 5635456.
- NAD+ + malate => H+ + NADH + OAA in the peroxisome. Malate Dehydrogenase, Peroxisomal, no gene assigned. PMID 17173541. Closed in the default model.
- citrate => acetate + OAA in the cytosol. Citrate Lyase (EC 4.1.3.6), encoded by CLYBL. PMID 11741334. Closed in the default model.

Genes: IDH1, IDH2, OXCT1, OXCT2, IDH3G, IDH3B, IDH3A, MDH1, MDH1B, MDH2, CS, SUCLG1, SUCLG2, SUCLA2, ACLY, OGDH, DHTKD1, OGDHL, FH, ACO1, IREB2, ACO2, GRHPR, SDHA, SDHB, SDHC, SDHD, CLYBL, DLD, DLST, HAO1, HAO2, KHK, ALDOC, ALDOB, ALDOA, LOC112694756, ALDH3B1, ALDH3A2, ALDH3A1, ALDH3B2, ALDH9A1, ALDH7A1, ALDH1A3, ALDH2, ALDH1B1, LDHB, UEVLD, LDHC, LDHAL6A, LDHD, LDHAL6B, LDHA